pyrimidine deoxyribonucleosides degradation in an organism or community that the file does not name
Subsystem of TRUNC_050 (petemeng/metagenomics-best-practices), a genome-scale metabolic model of an organism or community that the file does not name. It holds 3 reactions and 1 gene.

1. Deoxyguanosine:orthophosphate ribosyltransferase, EC 2.4.2.1
   Phosphate + Deoxyguanosine ⇌ Guanine + deoxyribose-1-phosphate  (cytosol)
   Genes: TRUNC_050__k141_45374_24
   KEGG R01969; MetaNetX MNXR103346

2. deoxyuridine:orthophosphate 2-deoxy-D-ribosyltransferase, EC 2.4.2.1
   Phosphate + Deoxyuridine ⇌ deoxyribose-1-phosphate + Uracil  (cytosol)
   Genes: TRUNC_050__k141_45374_24
   KEGG R02484; MetaNetX MNXR97818

3. Deoxyinosine:orthophosphate ribosyltransferase, EC 2.4.2.1
   Phosphate + Deoxyinosine ⇌ HYXN + deoxyribose-1-phosphate  (cytosol)
   Genes: TRUNC_050__k141_45374_24
   KEGG R02748; MetaNetX MNXR103348